A KEGG organism pathway
Organism: Klebsiella pneumoniae subsp. pneumoniae KPNIH31 (Prokaryotes > Bacteria > Enterobacteria > Klebsiella)
The steps and any description are KEGG's general ones. This genome's genes are matched to them by orthology.

Reactions
Malonyl-CoA + Acyl-carrier protein => Malonyl-[acyl-carrier protein]. Malonyl-CoA + Acyl-carrier protein <=> CoA + Malonyl-[acyl-carrier protein] (R01626, EC 2.3.1.39). Catalysed by [acyl-carrier-protein] S-malonyltransferase: KPNIH31_09735.
Apo-[acyl-carrier protein] => Acyl-carrier protein. CoA + Apo-[acyl-carrier protein] <=> Adenosine 3',5'-bisphosphate + Acyl-carrier protein (R01625, EC 2.7.8.7). Catalysed by holo-[acyl-carrier protein] synthase: acpS (KPNIH31_19205); enterobactin synthetase component D / holo-[acyl-carrier protein] synthase: KPNIH31_07255.

Other genes on the map
KPNIH31_09745: acyl carrier protein [K02078]

The pathway described above: Mycolic acid biosynthesis - Klebsiella pneumoniae subsp. pneumoniae KPNIH31
KEGG pathway kpy00074
Class: Metabolism > Lipid metabolism
